One subsystem of Generated by homology with MetaCyc database (JunGeng/Microbiota-D3), a genome-scale metabolic model of Eubacterium limosum: 3 reactions and 3 genes.

- GTP + IMP + L-aspartate => adenylo-succinate + GDP + 2 H+ + phosphate in the system. adenylosuccinate synthetase;adenylosuccinate synthase (EC 6.3.4.4), encoded by B2M23_RS07100.
- adenylo-succinate <=> AMP + fumarate in the system. adenylosuccinate lyase (EC 4.3.2.2), encoded by purB.
- AMP + ATP <=> 2 ADP in the system. adenylate kinase;AMP kinase (EC 2.7.4.3), encoded by B2M23_RS06430.

Genes: purB, B2M23_RS07100, B2M23_RS06430

Subsystem: adenosine ribonucleotides de novo biosynthesis